Cardiolipin Biosynthesis CL(16:0/18:3(9Z,12Z,15Z)/18:3(9Z,12Z,15Z)/20:0) (SMP0083835, PW084853)

Organism: Caenorhabditis elegans
Category: Metabolic

Description:
Cardiolipin (CL) is an important component of the inner mitochondrial membrane where it constitutes about 20% of the total lipid composition. It is essential for the optimal function of numerous enzymes that are involved in mitochondrial energy metabolism (Wikipedia). Cardiolipin biosynthesis occurs mainly in the mitochondria, but there also exists an alternative synthesis route for CDP-diacylglycerol that takes place in the endoplasmic reticulum. This second route may supplement this pathway. All membrane-localized enzymes are coloured dark green in the image. First, dihydroxyacetone phosphate (or glycerone phosphate) from glycolysis is used by the cytosolic enzyme glycerol-3-phosphate dehydrogenase [NAD(+)] to synthesize sn-glycerol 3-phosphate. Second, the mitochondrial outer membrane enzyme glycerol-3-phosphate acyltransferase esterifies an acyl-group to the sn-1 position of sn-glycerol 3-phosphate to form 1-acyl-sn-glycerol 3-phosphate (lysophosphatidic acid or LPA). Third, the enzyme 1-acyl-sn-glycerol-3-phosphate acyltransferase converts LPA into phosphatidic acid (PA or 1,2-diacyl-sn-glycerol 3-phosphate) by esterifying an acyl-group to the sn-2 position of the glycerol backbone. PA is then transferred to the inner mitochondrial membrane to continue cardiolipin synthesis. Fourth, magnesium-dependent phosphatidate cytidylyltransferase catalyzes the conversion of PA into CDP-diacylglycerol. Fifth, CDP-diacylglycerol--glycerol-3-phosphate 3-phosphatidyltransferase synthesizes phosphatidylglycerophosphate (PGP). Sixth, phosphatidylglycerophosphatase and protein-tyrosine phosphatase dephosphorylates PGP to form phosphatidylglycerol (PG). Last, cardiolipin synthase catalyzes the synthesis of cardiolipin by transferring a phosphatidyl group from a second CDP-diacylglycerol to PG.

Reactions:
1. NADH + Dihydroxyacetone phosphate + Hydrogen Ion => NAD + Glycerol 3-phosphate; catalysed by Glycerol-3-phosphate dehydrogenase [NAD(+)], cytoplasmic (gpdh-2)
2. Palmityl-CoA + Glycerol 3-phosphate => Coenzyme A + LPA(16:0/0:0); catalysed by Probable glycerol-3-phosphate acyltransferase, mitochondrial (acl-6)
3. alpha-Linolenoyl-CoA + LPA(16:0/0:0) => Coenzyme A + PA(16:0/18:3(9Z,12Z,15Z)); catalysed by Putative 1-acyl-sn-glycerol-3-phosphate acyltransferase acl-1 (acl-1)
4. Transport: PA(16:0/18:3(9Z,12Z,15Z)) [Mitochondrial Outer Membrane] => PA(16:0/18:3(9Z,12Z,15Z)) [Mitochondrial Inner Membrane]
5. PA(16:0/18:3(9Z,12Z,15Z)) + Cytidine triphosphate => CDP-DG(16:0/18:3(9Z,12Z,15Z)) + Pyrophosphate; catalysed by Phosphatidate cytidylyltransferase (cdgs-1); EC 2.7.7.41
6. CDP-DG(16:0/18:3(9Z,12Z,15Z)) + Glycerol 3-phosphate => Cytidine monophosphate + PGP(16:0/18:3(9Z,12Z,15Z)); catalysed by CDP-diacylglycerol--glycerol-3-phosphate 3-phosphatidyltransferase (pgs-1); EC 2.7.8.5
7. Water + PGP(16:0/18:3(9Z,12Z,15Z)) => PG(16:0/18:3(9Z,12Z,15Z)) + Phosphate; catalysed by Uncharacterized protein (F13D11.3)
8. CDP-DG(18:3(9Z,12Z,15Z)/20:0) + PG(16:0/18:3(9Z,12Z,15Z)) => Cytidine monophosphate + CL(16:0/18:3(9Z,12Z,15Z)/18:3(9Z,12Z,15Z)/20:0); catalysed by Probable cardiolipin synthase (CMP-forming) (crls-1)

Linked pathways:
Glycolysis via Dihydroxyacetone phosphate

Proteins:
Probable glycerol-3-phosphate dehydrogenase 2 (gpdh-2, P34517); Probable cardiolipin synthase (CMP-forming) (crls-1, O01916); Uncharacterized protein (F13D11.3, Q19388); CDP-diacylglycerol--glycerol-3-phosphate 3-phosphatidyltransferase (pgs-1, Q9BL79); Phosphatidate cytidylyltransferase (cdgs-1, P53439); Putative 1-acyl-sn-glycerol-3-phosphate acyltransferase acl-1 (acl-1, Q93841); Probable glycerol-3-phosphate acyltransferase, mitochondrial (acl-6, Q22949)

Metabolites:
CDP-DG(16:0/18:3(9Z,12Z,15Z)); CDP-DG(18:3(9Z,12Z,15Z)/20:0); CL(16:0/18:3(9Z,12Z,15Z)/18:3(9Z,12Z,15Z)/20:0); Coenzyme A; Cytidine monophosphate; Cytidine triphosphate; Dihydroxyacetone phosphate; Glycerol 3-phosphate; Hydrogen Ion; LPA(16:0/0:0); NAD; NADH; PA(16:0/18:3(9Z,12Z,15Z)); PG(16:0/18:3(9Z,12Z,15Z)); PGP(16:0/18:3(9Z,12Z,15Z)); Palmityl-CoA; Phosphate; Pyrophosphate; Water; alpha-Linolenoyl-CoA